Pelagibacter_ubique_HTCC1062_SEED_model (yw595/SEED): Exchange and demand reactions
Organism: Candidatus Pelagibacter ubique HTCC1062
37 reactions.

Boundary reactions, extracellular, both ways: Mg_Mg; BIOT; ocdca; Urea; Thiamin; Na+_Na; H+; Zn2+; L-Isoleucine; Co2+; HYXN; L-Leucine; L-Proline; Ca2+; H2O; O2; Cu2+; Fumarate; CO2; Sulfate; Succinate; K+; Glycerol-3-phosphate; Uracil; Spermidine; BET; L-Valine; Cl-; Phosphate; NH3; L-Lysine; fe3; Allantoin; Cytosine; Fe2+; Mn2+.
Boundary reactions, cytosol, both ways: Biomass.